Glycine, serine, alanine, and threonine metabolism in Streptococcus agalactiae GB00900
Subsystem of AGORA2 Streptococcus agalactiae GB00900, a genome-scale metabolic model of Streptococcus agalactiae GB00900, version 2.01. It holds 16 reactions and 17 genes.

reaction | equation | compartment | EC | gene rule | PMID
ALSAR: O3-Acetyl-L-serine acetate-lyase (adding 3,4-dihydroxypyridin-1-yl) | 3,4-Dihydroxypyridine + O-Acetyl-L-serine <=> 3-(3,4-Dihydroxypyridin-1-yl)-L-alanine + Acetate + 2 H+ | cytosol | - | SAG0352_RS0105960 or WP_000262516.1 | -
ASPKi: aspartate kinase, irreversible | L-aspartate + ATP => 4-Phospho-L-aspartate + ADP | cytosol | - | 1154943.3.1566.peg | -
ASAD: aspartate-semialdehyde dehydrogenase | L-Aspartate 4-semialdehyde + NADP+ + phosphate <=> 4-Phospho-L-aspartate + H+ + NADPH | cytosol | 1.2.1.11 | 1154943.3.765_2.peg | -
CHOLD: choline dehydrogenase | Choline + NAD+ => betaine aldehyde + H+ + NADH | cytosol | 1.1.1.-, 1.1.1.1 | SAG0352_RS0105315 or SAG0352_RS0110760 or QOR44_RS07990 [WP_001200719.1] | -
GCCb: glycine cleavage complex | S-Aminomethyldihydrolipoylprotein + 5,6,7,8-Tetrahydrofolate => Dihydrolipolprotein + 5,10-Methylenetetrahydrofolate + Ammonium | cytosol | 2.1.2.10 | WP_000686114.1 or SAG0352_RS0110885 | -
GHMT2r: Glycine Hydroxymethyltransferase, Reversible | L-serine + 5,6,7,8-Tetrahydrofolate <=> Glycine + H2O + 5,10-Methylenetetrahydrofolate | cytosol | 2.1.2.1 | 1154943.3.873.peg | -
THRAr: Threonine Aldolase | L-threonine <=> Acetaldehyde + Glycine | cytosol | 4.1.2.5 | 1154943.3.1325.peg | -
GLYD: glycerate dehydrogenase | H+ + 3-hydroxypyruvate + NADH <=> D-glycerate + NAD+ | cytosol | 1.1.1.29 | SAG0352_RS0110330 or SAG0352_RS0110330 or SAG0352_RS0110330 | -
GLYDy: Glycerate dehydrogenase (NADP) | H+ + 3-hydroxypyruvate + NADPH <=> D-glycerate + NADP+ | cytosol | 1.1.1.79, 1.1.1.81 | SAG0352_RS0110330 or SAG0352_RS0110330 | -
HSDx: homoserine dehydrogenase (NADH) | L-homoserine + NAD+ <=> L-Aspartate 4-semialdehyde + H+ + NADH | cytosol | 1.1.1.3 | 1154943.3.1134.peg | -
HSDy: homoserine dehydrogenase (NADPH) | L-homoserine + NADP+ <=> L-Aspartate 4-semialdehyde + H+ + NADPH | cytosol | 1.1.1.3 | 1154943.3.1134.peg | -
HSK: homoserine kinase | ATP + L-homoserine => ADP + H+ + O-phosphonato-L-homoserine(2-) | cytosol | 2.7.1.39 | 1154943.3.1133_6.peg | -
THRS: Threonine Synthase | H2O + O-phosphonato-L-homoserine(2-) => phosphate + L-threonine | cytosol | 4.2.3.1 | 1154943.3.1047.peg | -
THRD_L: L-Threonine Deaminase | L-threonine => 2-Oxobutanoate + Ammonium | cytosol | 4.3.1.19 | - | -
PSERT: Phosphoserine Transaminase | 3-phosphonatooxypyruvate(3-) + L-glutamate => 2-Oxoglutarate + O-Phospho-L-serine | cytosol | 2.6.1.52 | 1154943.3.1010_2.peg | -
PSP_L: Phosphoserine Phosphatase (L-Serine) | H2O + O-Phospho-L-serine => phosphate + L-serine | cytosol | 3.1.3.3 | 1154943.3.1685_4.peg | -